Oryza_sativa_SEED_model (rtsantos3/RiceMM): Phenylalanine metabolism
Organism: Oryza sativa
7 reactions and 16 genes.
The model file names no subsystems; reactions are grouped by the subsystem or pathway that their identifiers have in BiGG, VMH, KEGG or MetaCyc, so a group may be only a fragment of its pathway.

- 2-Oxoglutarate + L-Phenylalanine <-> L-Glutamate + Phenylpyruvate in the cytosol_0. L-Phenylalanine:2-oxoglutarate aminotransferase (EC 2.6.1.1, 2.6.1.5, 2.6.1.57), encoded by LOC_Os01g65090.1 or LOC_Os06g35540.1 or LOC_Os02g14110.1 or LOC_Os02g55420.1 or LOC_Os01g55540.1.
- 2-Oxoglutarate + L-Phenylalanine <-> L-Glutamate + Phenylpyruvate in the stroma_0. L-Phenylalanine:2-oxoglutarate aminotransferase (EC 2.6.1.1, 2.6.1.5, 2.6.1.57), encoded by LOC_Os01g55540.1 or LOC_Os02g14110.1 or LOC_Os06g35540.1 or LOC_Os02g55420.1 or LOC_Os01g65090.1.
- 2-Oxoglutarate + L-Phenylalanine <-> L-Glutamate + Phenylpyruvate in the mitochondria_0. L-Phenylalanine:2-oxoglutarate aminotransferase (EC 2.6.1.1, 2.6.1.5, 2.6.1.57), encoded by LOC_Os01g65090.1 or LOC_Os01g55540.1 or LOC_Os02g14110.1 or LOC_Os06g35540.1 or LOC_Os02g55420.1.
- 2-Oxoglutarate + L-Phenylalanine <-> L-Glutamate + Phenylpyruvate in the peroxisome_0. L-Phenylalanine:2-oxoglutarate aminotransferase (EC 2.6.1.1, 2.6.1.5, 2.6.1.57), encoded by LOC_Os01g65090.1 or LOC_Os01g55540.1 or LOC_Os06g35540.1 or LOC_Os02g55420.1 or LOC_Os02g14110.1.
- L-Phenylalanine -> NH3 + (E)-Cinnamate in the cytosol_0. L phenylalanine ammonia lyase trans cinnamate forming (EC 4.3.1.24, 4.3.1.25, 4.3.1.5), encoded by LOC_Os04g43760.1 or LOC_Os02g41650.3 or LOC_Os04g43800.1 or LOC_Os11g48110.1 or LOC_Os02g41670.1 or LOC_Os12g33610.1 or LOC_Os05g35290.1 or LOC_Os02g41630.2 or LOC_Os02g41680.1.
- NADPH + O2 + H+ + (E)-Cinnamate -> H2O + NADP + trans-2-Hydroxycinnamate in the cytosol_0. trans-Cinnamate,NADPH:oxygen oxidoreductase (2-hydroxylating) (EC 1.14.13.14), encoded by unknown gene.
- S-Adenosyl-L-methionine + Caffeoyl-CoA <-> S-Adenosyl-homocysteine + H+ + Feruloyl-CoA in the cytosol_0. S-Adenosyl-L-methionine:caffeoyl-CoA 3-O-methyltransferase (EC 2.1.1.104), encoded by LOC_Os06g06980.1 or LOC_Os08g38900.1.